Xenobiotics metabolism in Edwardsiella tarda DT
Subsystem of AGORA2 Edwardsiella tarda DT, a genome-scale metabolic model of Edwardsiella tarda DT, version 2.01. It holds 39 reactions and 31 genes.

- Aldophosphamide + H+ + NADH ⇌ Alcophosphamide + NAD+ in the cytosol. alcophosphamide:NAD+ oxidoreductase, encoded by WP_035602874.1 or ETDT_RS11420 or WP_035605578.1 or ETDT_RS09685.
- 1,4-Benzenedicarboxylic acid + H+ + NADH + O2 → (3S,4R)-3,4-Dihydroxycyclohexa-1,5-diene-1,4-dicarboxylate + NAD+ in the cytosol. benzene-1,4-dicarboxylate, NADH:oxygen oxidoreductase, encoded by WP_035605395.1.
- H2O + NAD+ + o-Formylbenzoic acid ⇌ 2 H+ + NADH + Phthalate in the cytosol. 2-carboxybenzaldehyde dehydrogenase, encoded by WP_035602964.1 or WP_035607608.1 or ETDT_RS04275.
- 2-Hydroxy-6-oxo-6-(2-carboxyphenyl)-hexa-2,4-dienoate + H2O ⇌ H+ + 2-Oxopent-4-enoate + Phthalate in the cytosol. 2-Hydroxy-6-oxo-6-(2-carboxyphenyl)-hexa-2,4-dienoate hydrolase, encoded by ETDT_RS04820.
- 2-Hydroxy-6-oxo-(2-aminophenyl)-hexa-2,4-dienoate + H2O ⇌ anthranilate + H+ + 2-Oxopent-4-enoate in the cytosol. 2-Hydroxy-6-oxo-(2-aminophenyl)-hexa-2,4-dienoate benzoylhydrolase, encoded by ETDT_RS04820.
- 2-Hydroxy-6-oxo-octa-2,4-dienoate + H2O ⇌ H+ + 2-Oxopent-4-enoate + Propionate in the cytosol. 2-Hydroxy-6-oxo-octa-2,4-dienoate acylhydrolase, encoded by ETDT_RS04820.
- H2O + 2,5-Pyrroledione ⇌ H+ + Maleamate in the cytosol. cyclic-imide amidohydrolase (decyclicizing), encoded by WP_035605804.1.
- cis-3-Chloro-2-propene-1-ol + NAD+ ⇌ cis-3-Chloroallyl aldehyde + H+ + NADH in the cytosol. cis-3-Chloro-2-propene-1-ol:NAD+ oxidoreductase, encoded by ETDT_RS09685 or WP_035605578.1 or ETDT_RS11420 or WP_035602874.1.
- 2,2-Dialkylglycine + 2 H+ + Pyruvate ⇌ L-alanine + CO2 + Dialkyl ketone in the cytosol. 2,2-Dialkylglycine carboxylyase(amino-transferring), encoded by K8O98_RS08355 [WP_005284680.1].
- Dichloromethane + H2O ⇌ 2 Hydrochloric Acid + formaldehyde in the cytosol. Dichloromethane chloride-lyase (chloride-hydrolysing), encoded by WP_035607843.1 or WP_035607364.1 or ETDT_RS17035 or ETDT_RS15980.
- formaldehyde + Mycothiol + NAD+ ⇌ H+ + NADH + S-Formylmycothiol in the cytosol. formaldehyde:NAD+ oxidoreductase (mycothiol-formylating), encoded by ETDT_RS04275 or WP_035607608.1 or WP_035602964.1.
- 5,6-Dihydro-5-fluorouracil + H2O ⇌ alpha-Fluoro-beta-ureidopropionic acid + H+ in the cytosol. 5,6-dihydro-5-fluorouracil amidohydrolase, encoded by ETDT_RS11930.
- 5-Deoxy-5-fluorocytidine + H2O + H+ ⇌ 5-Deoxy-5-fluorouridine + Ammonium in the cytosol. 5-deoxy-5-fluorocytidine aminohydrolase, encoded by ETDT_RS16300.
- Fluoroacetaldehyde + L-threonine ⇌ 4-Fluoro-L-threonine + Acetaldehyde in the cytosol. fluoroacetaldehyde:L-threonine aldehydetransferase, encoded by argA [WP_005282851.1].
- 5-Fluorouridine + ATP ⇌ 5-Fluorouridine monophosphate + ADP in the cytosol. ATP:5-fluorouridine 5-phosphotransferase, encoded by WP_035607125.1 or ETDT_RS15175.
- 5-Fluorouracil + H+ + 5-Phospho-alpha-D-ribose 1-diphosphate ⇌ 5-Fluorouridine monophosphate + Diphosphate in the cytosol. 5-fluorouridine monophosphate:diphosphate phospho-alpha-D-ribosyl-transferase, encoded by ETDT_RS16530 or purF [WP_005288313.1].
- ATP + Guanidinoethyl methyl phosphate ⇌ ADP + H+ + N-Phosphoguanidinoethyl methyl phosphate in the cytosol. ATP:guanidinoethyyl-methyl-phosphate phosphotransferase, encoded by ETDT_RS13890.
- 3-Hydroxybenzaldehyde + H2O + NADP+ ⇌ 3-Hydroxybenzoate + 2 H+ + NADPH in the cytosol. 3-hydroxybenzaldehyde:NADP+ oxidoreductase, encoded by WP_005282149.1.
- Chloral Hydrate + H+ + NADH → Trichloroethanol + H2O + NAD+ in the cytosol. Trichloroethanol:NAD+ Oxidoreductase (EC 1.1.1.1), encoded by ETDT_RS09685 or ETDT_RS11420 or WP_035605578.1 or WP_035602874.1.
- 2-Hydroxy-4-hydroxymethyl-benzaldehyde + H2O + NAD+ ⇌ 4-Hydroxymethylsalicylate + 2 H+ + NADH in the cytosol. 4-Hydroxymethylsalicylaldehyde: NAD+ Oxidoreductase, encoded by WP_035602964.1 or WP_035607608.1 or ETDT_RS04275.
- 1-Hydroxy-2-naphthaldehyde + H2O + NAD+ ⇌ 1-Hydroxy-2-naphthoate + 2 H+ + NADH in the cytosol. 1-Hydroxy-2-naphthaldehyde: NAD+ Oxidoreductase, encoded by ETDT_RS04275 or WP_035607608.1 or WP_035602964.1.
- 4-Hydroxy-5-phenyltetrahydro-1,3-oxazin-2-one + NAD+ ⇌ 5-Phenyl-1,3-oxazinane-2,4-dione + H+ + NADH in the cytosol. 4-hydroxy-5-phenyltetrahydro-1,3-oxazin-2-one:NAD+ oxidoreductase, encoded by ETDT_RS09685 or WP_035605578.1 or ETDT_RS11420 or WP_035602874.1.
- 4-Isopropenyl-2-ketocyclohexane-1-carboxyl-CoA + H2O ⇌ 3-Isopropenylpimelyl-CoA + H+ in the cytosol. 4-Isopropenyl-2-oxy-cyclohexanecarboxyl-CoA Hydrolase, encoded by ETDT_RS04820.
- H2O + NADP+ + p-Formyltoluene ⇌ 2 H+ + NADPH + Toluate in the cytosol. p-Methylbenzaldehyde:NADP+ oxidoreductase, encoded by WP_005282149.1.
- ATP + Deoxy-5-methylcytidylate ⇌ 5-Methyldeoxycytidine diphosphate + ADP in the cytosol. ATP:5-methyldeoxycytidine-5-phosphate phosphotransferase, encoded by pyrH [WP_005282915.1].
- H2O + 2-Hydroxy-3-methylbenzaldehyde + NAD+ ⇌ 3-Methylsalicylate + 2 H+ + NADH in the cytosol. 3-Methylsalicylaldehyde: NAD+ Oxidoreductase, encoded by WP_035602964.1 or ETDT_RS04275 or WP_035607608.1.
- 1-Naphthaldehyde + H2O + NAD+ ⇌ alpha-Naphthoic acid + 2 H+ + NADH in the cytosol. 1-Naphthaldehyde: NAD+ Oxidoreductase, encoded by WP_035602964.1 or ETDT_RS04275 or WP_035607608.1.
- 2-Naphthaldehyde + H2O + NAD+ ⇌ beta-Naphthoic acid + 2 H+ + NADH in the cytosol. 2-Naphthaldehyde: NAD+ Oxidoreductase, encoded by WP_035607608.1 or ETDT_RS04275 or WP_035602964.1.
- 6-Ketoxycyclohex-1-ene-1-carboxyl-CoA + 2 H2O ⇌ 3-Hydroxypimelyl-CoA + H+ in the cytosol. 6-oxocyclohex-1-ene-1-carbonyl-CoA hydrolase (decyclizing), encoded by ETDT_RS04820.
- 6-Oxo-2-hydroxy-7-(4-chlorophenyl)-3,8,8-trichloroocta-2E,4E,7E- trienoate + H2O ⇌ 2-(4-Chlorophenyl)-3,3-dichloropropenoate + H+ + 2-Hydroxy-3-chloropenta-2,4-dienoate in the cytosol. 6-Oxo-2-hydroxy-7-(4-chlorophenyl)-3,8,8-trichloroocta-2E,4E,7E-trienoate hydrolase, encoded by ETDT_RS04820.
- H2O + Penicillin ⇌ H+ + Penicilloic acid in the cytosol. Penicillin hydrolase, encoded by ETDT_RS11930.
- H2O + Penicillin G → Benzylpenicilloic acid + H+ in the cytosol. Penicillin G Hydrolase, encoded by ETDT_RS11930.
- H2O + Paraoxon ⇌ 4-nitrophenolate + Diethylphosphoric acid + H+ in the cytosol. Paraoxon Hydrolase, encoded by WP_035606227.1 or ETDT_RS13070.
- H2O + Parathion ⇌ 4-nitrophenolate + Diethylthiophosphoric acid + H+ in the cytosol. Parathion Hydrolase, encoded by ETDT_RS13070 or WP_035606227.1.
- 2-Phenyl-1,3-propanediol monocarbamate + NAD+ ⇌ 3-Carbamoyl-2-phenylpropionaldehyde + H+ + NADH in the cytosol. 2-phenyl-1,3-propanediol monocarbamate:NAD+ oxidoreductase, encoded by WP_035602874.1 or ETDT_RS09685 or ETDT_RS11420 or WP_035605578.1.
- Styrene oxide ⇌ phenylacetaldehyde in the cytosol. Styrene-oxide isomerase, encoded by WP_035603141.1.
- NAD+ + trans-3-Chloro-2-propene-1-ol ⇌ H+ + NADH + trans-3-Chloroallyl aldehyde in the cytosol. trans-3-Chloro-2-propene-1-ol:NAD+ oxidoreductase, encoded by WP_035602874.1 or ETDT_RS09685 or WP_035605578.1 or ETDT_RS11420.
- 6-Thioinosine 5-monophosphate + H2O + NAD+ ⇌ 6-Thioxanthine 5-monophosphate + H+ + NADH in the cytosol. 6-thioinosine 5-monophosphate:NAD+ oxidoreductase, encoded by guaB [WP_035605329.1].
- ATP + Viomycin ⇌ ADP + H+ + O-Phosphoviomycin in the cytosol. ATP:viomycin O-phosphotransferase, encoded by K8O98_RS03105 [WP_005280797.1] or ETDT_RS07720.